One subsystem of Path2Models BMID000000141951, a genome-scale metabolic model of Lactobacillus plantarum (strain ATCC BAA-793 / NCIMB 8826 / WCFS1): 1 reaction and 1 gene.
The model assigns no subsystems; reactions are grouped by the KEGG pathway of their KEGG reaction, so a group may be only a fragment of its pathway. Arrows are two-way because the pipeline did not curate directions.

1. delta2-isopentenyl-diphosphate:tRNA isopentenyltransferase, EC 2.5.1.75, 2.5.1.8
   Dimethylallyl diphosphate + polynucleotide <-> diphosphate(3-) + tRNA containing 6-isopentenyladenosine  (intracellular)
   Genes: lp_1579

Subsystem: Zeatin biosynthesis